Pyrimidine catabolism in Campylobacter jejuni subsp jejuni H22082
Subsystem of AGORA2 Campylobacter jejuni subsp jejuni H22082, a genome-scale metabolic model of Campylobacter jejuni subsp jejuni H22082, version 2.01. It holds 9 reactions and 7 genes.

1. ATP:2-deoxy-5-hydroxymethylcytidine-5-diphosphate phosphotransferase
   2-Deoxy-5-hydroxymethylcytidine-5-diphosphate + ATP <=> 2-Deoxy-5-hydroxymethylcytidine-5-triphosphate + ADP  (cytosol)
   Genes: WP_002858685.1

2. Cytidine Deaminase, EC 3.5.4.5
   Cytidine + H2O + H+ => Ammonium + Uridine  (cytosol)
   Genes: CJJH22082_RS0105135

3. Deoxycytidine Deaminase, EC 3.5.4.5
   Deoxycytidine + H2O + H+ => Deoxyuridine + Ammonium  (cytosol)
   Genes: CJJH22082_RS0105135

4. Dihydropyrimidinase (5, 6-Dihydrouracil), EC 3.5.2.2
   5,6-dihydrouracil + H2O => N-carbamoyl-beta-alaninate + H+  (cytosol)
   Genes: CJJH22082_RS0100695

5. DUTP Diphosphatase, EC 3.6.1.-, 3.6.1.23, 3.6.1.9
   dUTP + H2O => dUMP + H+ + Diphosphate  (cytosol)
   Genes: WP_002836742.1 or CJJH22082_RS0106800

6. 5-Nucleotidase (dUMP), EC 3.1.3.5, 3.1.3.89
   dUMP + H2O => Deoxyuridine + phosphate  (cytosol)
   Genes: CJJH22082_RS0100725

7. 5, 6-Dihydrouracil:NAD+ Oxidoreductase, EC 1.3.1.1
   5,6-dihydrouracil + NAD+ => H+ + NADH + uracil  (cytosol)
   Genes: WP_002851653.1

8. 5, 6-Dihydrothymine:NAD+ Oxidoreductase, EC 1.3.1.1
   H+ + NADH + Thymine => 5,6-dihydrothymine + NAD+  (cytosol)
   Genes: WP_002851653.1

9. Dihydropyrimidinase (Dihydrothymine), EC 3.5.2.2
   5,6-dihydrothymine + H2O => 3-Ureidoisobutyrate + H+  (cytosol)
   Genes: CJJH22082_RS0100695